One subsystem of SRR9220579.asm1 (Gibbons-Lab/2021_microbiome_course_data), a genome-scale metabolic model of an organism or community that the file does not name: 5 reactions and 5 genes.
The model file names no subsystems; reactions are grouped by the subsystem or pathway that their identifiers have in BiGG, VMH, KEGG or MetaCyc, so a group may be only a fragment of its pathway.

1. Adenosine 5'-phosphosulfate reductase;, EC 1.8.4.10
   Adenosine 5'-phosphosulfate + Reduced thioredoxin -> AMP + 2 H+ + Sulfite + Oxidized thioredoxin  (cytosol)
   Genes: k141_1674_16 or k141_1777_63 or k141_548_16

2. Adenosine 5  phosphosulfate reductase
   Adenosine 5'-phosphosulfate + Glutaredoxin (reduced) -> AMP + Glutaredoxin (oxidized) + 2 H+ + Sulfite  (cytosol)
   Genes: k141_1292_53

3. FMNH2 dependent monooxygenase  pentanesulfonate
   Reduced FMN + O2 + Pentanesulfonate -> FMN C17H19N4O9P + H2O + H+ + Pentanal + Sulfite  (cytosol)
   Genes: k141_143_27

4. FMNH2 dependent monooxygenase
   Reduced FMN + O2 + Taurine -> Aminoacetaldehyde + FMN C17H19N4O9P + H2O + H+ + Sulfite  (cytosol)
   Genes: k141_143_27

5. Aminoacetaldehyde oxidation
   Aminoacetaldehyde + H2O + NAD+ <-> Glycine + 2 H+ + NADH  (cytosol)

Genes: k141_1674_16, k141_1777_63, k141_548_16, k141_1292_53, k141_143_27

Subsystem: Sulfur metabolism